Pathway: Arginine biosynthesis - Rhizobium etli bv. mimosae IE4771
KEGG pathway rei00220
Organism: Rhizobium etli bv. mimosae IE4771 (Prokaryotes > Bacteria > Alphaproteobacteria > Rhizobium)
The steps and any description are KEGG's general ones. This genome's genes are matched to them by orthology.
Class: Metabolism > Amino acid metabolism

[Ornithine biosynthesis, glutamate => ornithine (module M00028, complete in this genome)]
1) L-Glutamate => N-Acetyl-L-glutamate. Acetyl-CoA + L-Glutamate <=> CoA + N-Acetyl-L-glutamate (R00259, EC 2.3.1.1). Catalysed by glutamate N-acetyltransferase / amino-acid N-acetyltransferase: argJ (IE4771_CH04082).
2) N-Acetyl-L-glutamate => N-Acetyl-L-glutamate 5-phosphate. ATP + N-Acetyl-L-glutamate <=> ADP + N-Acetyl-L-glutamate 5-phosphate (R02649, EC 2.7.2.8). Catalysed by acetylglutamate kinase: argB (IE4771_CH00467).
3) N-Acetyl-L-glutamate 5-phosphate => N-Acetyl-L-glutamate 5-semialdehyde. N-Acetyl-L-glutamate 5-semialdehyde + Orthophosphate + NADP+ <=> N-Acetyl-L-glutamate 5-phosphate + NADPH + H+ (R03443, EC 1.2.1.38). Catalysed by N-acetyl-gamma-glutamyl-phosphate reductase: argC (IE4771_CH01615).
4) N-Acetyl-L-glutamate 5-semialdehyde => N-Acetylornithine. N-Acetylornithine + 2-Oxoglutarate <=> N-Acetyl-L-glutamate 5-semialdehyde + L-Glutamate (R02283, EC 2.6.1.11). Catalysed by acetylornithine/N-succinyldiaminopimelate aminotransferase: argD (IE4771_CH00584).
5) N-Acetylornithine => L-Ornithine. N-Acetylornithine + H2O <=> Acetate + L-Ornithine (R00669, EC 3.5.1.16). Catalysed by acetylornithine deacetylase: argE (IE4771_PD00347). Alternatively: N-Acetylornithine + L-Glutamate <=> L-Ornithine + N-Acetyl-L-glutamate (R02282, EC 2.3.1.35). Catalysed by glutamate N-acetyltransferase / amino-acid N-acetyltransferase: argJ.

[Arginine biosynthesis, ornithine => arginine (module M00844, complete in this genome)]
1) Carbamoyl phosphate + L-Ornithine => L-Citrulline. Carbamoyl phosphate + L-Ornithine <=> Orthophosphate + L-Citrulline (R01398, EC 2.1.3.3). Catalysed by ornithine carbamoyltransferase: argF (IE4771_CH00585), IE4771_CH03014.
2) L-Citrulline + L-Aspartate => N-(L-Arginino)succinate. ATP + L-Citrulline + L-Aspartate <=> AMP + Diphosphate + N-(L-Arginino)succinate (R01954, EC 6.3.4.5). Catalysed by argininosuccinate synthase: argG (IE4771_CH04258), IE4771_CH02728.
3) N-(L-Arginino)succinate => L-Arginine + Fumarate. N-(L-Arginino)succinate <=> Fumarate + L-Arginine (R01086, EC 4.3.2.1). Catalysed by argininosuccinate lyase: argH (IE4771_CH04111).

[Ornithine-ammonia cycle (module M00978, partly present)]
1) Ammonia => L-Glutamine. ATP + L-Glutamate + Ammonia <=> ADP + Orthophosphate + L-Glutamine (R00253, EC 6.3.1.2). Catalysed by glutamine synthetase: IE4771_CH00760, glnII (IE4771_CH03365), IE4771_CH01404, glnA (IE4771_CH02201), IE4771_CH03152.
2) L-Glutamine => Carbamoyl phosphate. 2 ATP + L-Glutamine + HCO3- + H2O <=> 2 ADP + Orthophosphate + L-Glutamate + Carbamoyl phosphate (R00575, EC 6.3.5.5). Catalysed by carbamoyl-phosphate synthase large subunit: carB (IE4771_CH03231); carbamoyl-phosphate synthase small subunit: carA (IE4771_CH03221).
3) Carbamoyl phosphate => L-Citrulline. Reaction R01398 (argF, IE4771_CH03014), as in step 1 of module M00844.
4) L-Citrulline => N-(L-Arginino)succinate. Reaction R01954 (argG, IE4771_CH02728), as in step 2 of module M00844.
5) N-(L-Arginino)succinate => L-Arginine. Reaction R01086 (argH), as in step 3 of module M00844.
6) L-Arginine => CO2 + Ammonia. Reaction R13308. No gene is listed for this step.

[Further reactions]
* N-Acetyl-L-citrulline => L-Citrulline. N-Acetyl-L-citrulline + H2O <=> Acetate + L-Citrulline (R09107, EC 3.5.1.16). Catalysed by acetylornithine deacetylase: argE.
* L-Arginine => L-Ornithine + Urea. L-Arginine + H2O <=> L-Ornithine + Urea (R00551, EC 3.5.3.1). Catalysed by arginase: arcB (IE4771_CH04174).
* L-Glutamate <=> Ammonia. L-Glutamate + NAD+ + H2O <=> 2-Oxoglutarate + Ammonia + NADH + H+ (R00243, EC 1.4.1.2, 1.4.1.3). Catalysed by glutamate dehydrogenase (NAD(P)+): IE4771_PB00269; glutamate dehydrogenase: gdhB (IE4771_CH04440).
* L-Glutamate <=> Ammonia. L-Glutamate + NADP+ + H2O <=> 2-Oxoglutarate + Ammonia + NADPH + H+ (R00248, EC 1.4.1.3). Catalysed by glutamate dehydrogenase (NAD(P)+): IE4771_PB00269.
* L-Glutamine => Ammonia. L-Glutamine + H2O <=> L-Glutamate + Ammonia (R00256, EC 3.5.1.2, 6.3.5.5). Catalysed by glutaminase: glsA (IE4771_CH02438); carbamoyl-phosphate synthase large subunit: carB; carbamoyl-phosphate synthase small subunit: carA; phosphoribosylformylglycinamidine synthase subunit PurQ / glutaminase: purQ (IE4771_CH02422).
* Urea <=> Urea-1-carboxylate. ATP + Urea + HCO3- <=> ADP + Orthophosphate + Urea-1-carboxylate (R00774, EC 6.3.4.6). Catalysed by urea/guanidine carboxylase: IE4771_CH03726.
* Urea-1-carboxylate => CO2. Urea-1-carboxylate + H2O <=> 2 CO2 + 2 Ammonia (R00005, EC 3.5.1.54). Catalysed by allophanate hydrolase: IE4771_CH03727.
* Urea => Ammonia + HCO3-. Urea + 2 H2O <=> HCO3- + 2 Ammonia (R13420, EC 3.5.1.5). Catalysed by urease subunit alpha: ureC (IE4771_CH03576); urease subunit beta: ureB (IE4771_CH03579); urease subunit gamma: ureA (IE4771_CH03581).
* 2-Oxoglutarate => L-Glutamate. L-Aspartate + 2-Oxoglutarate <=> Oxaloacetate + L-Glutamate (R00355, EC 2.6.1.1). Catalysed by aspartate aminotransferase: aatA-2 (IE4771_PE00652), aatA-1 (IE4771_CH03255).

[Modules complete in this genome]
* Ornithine biosynthesis, glutamate => ornithine (M00028)
* Arginine biosynthesis, ornithine => arginine (M00844)
